One subsystem of blankName (saracardoso/Metabolic_Models), a genome-scale metabolic model of Homo sapiens: 118 reactions and 107 genes.

1. MAR00931, EC 1.14.14.1
   arachidonate + H+ + NADPH + O2 => 7-HETE + H2O + NADP+  (cytosol)
   Genes: CYP3A43 or CYP2D6 or CYP3A5 or CYP2C18 or CYP2E1 or CYP2J2 or CYP19A1 or CYP1B1 or CYP2C9 or CYP2C8 or CYP1A1 or CYP1A2 or CYP4B1 or CYP2U1 or CYP3A4 or CYP3A7 or CYP2C19 or CYP2S1 or CYP4F11 or CYP4Z1 or CYP4F12 or CYP4X1 or CYP4F8 or CYP2B6 or CYP2F1 or CYP2A13 or CYP2A7 or CYP2A6 or CYP3A7-CYP3A51P

2. MAR00932, EC 1.14.14.1
   arachidonate + H+ + NADPH + O2 => 8-HETE + H2O + NADP+  (cytosol)
   Genes: CYP3A43 or CYP2D6 or CYP3A5 or CYP2C18 or CYP2E1 or CYP2J2 or CYP19A1 or CYP1B1 or CYP2C9 or CYP2C8 or CYP1A1 or CYP1A2 or CYP4B1 or CYP2U1 or CYP3A4 or CYP3A7 or CYP2C19 or CYP2S1 or CYP4F11 or CYP4Z1 or CYP4F12 or CYP4X1 or CYP4F8 or CYP2B6 or CYP2F1 or CYP2A13 or CYP2A7 or CYP2A6 or CYP3A7-CYP3A51P

3. MAR00933, EC 1.14.14.1
   arachidonate + H+ + NADPH + O2 => 9-HETE + H2O + NADP+  (cytosol)
   Genes: CYP3A43 or CYP2D6 or CYP3A5 or CYP2C18 or CYP2E1 or CYP2J2 or CYP19A1 or CYP1B1 or CYP2C9 or CYP2C8 or CYP1A1 or CYP1A2 or CYP4B1 or CYP2U1 or CYP3A4 or CYP3A7 or CYP2C19 or CYP2S1 or CYP4F11 or CYP4Z1 or CYP4F12 or CYP4X1 or CYP4F8 or CYP2B6 or CYP2F1 or CYP2A13 or CYP2A7 or CYP2A6 or CYP3A7-CYP3A51P

4. MAR00934, EC 1.14.14.1
   arachidonate + H+ + NADPH + O2 => 10-HETE + H2O + NADP+  (cytosol)
   Genes: CYP3A43 or CYP2D6 or CYP3A5 or CYP2C18 or CYP2E1 or CYP2J2 or CYP19A1 or CYP1B1 or CYP2C9 or CYP2C8 or CYP1A1 or CYP1A2 or CYP4B1 or CYP2U1 or CYP3A4 or CYP3A7 or CYP2C19 or CYP2S1 or CYP4F11 or CYP4Z1 or CYP4F12 or CYP4X1 or CYP4F8 or CYP2B6 or CYP2F1 or CYP2A13 or CYP2A7 or CYP2A6 or CYP3A7-CYP3A51P Closed in the default model.

5. MAR00935, EC 1.14.14.1
   arachidonate + H+ + NADPH + O2 => 11-HETE + H2O + NADP+  (cytosol)
   Genes: CYP3A43 or CYP2D6 or CYP3A5 or CYP2C18 or CYP2E1 or CYP2J2 or CYP19A1 or CYP1B1 or CYP2C9 or CYP2C8 or CYP1A1 or CYP1A2 or CYP4B1 or CYP2U1 or CYP3A4 or CYP3A7 or CYP2C19 or CYP2S1 or CYP4F11 or CYP4Z1 or CYP4F12 or CYP4X1 or CYP4F8 or CYP2B6 or CYP2F1 or CYP2A13 or CYP2A7 or CYP2A6 or CYP3A7-CYP3A51P

6. MAR00936, EC 1.14.14.1
   arachidonate + H+ + NADPH + O2 => 13-HETE + H2O + NADP+  (cytosol)
   Genes: CYP3A43 or CYP2D6 or CYP3A5 or CYP2C18 or CYP2E1 or CYP2J2 or CYP19A1 or CYP1B1 or CYP2C9 or CYP2C8 or CYP1A1 or CYP1A2 or CYP4B1 or CYP2U1 or CYP3A4 or CYP3A7 or CYP2C19 or CYP2S1 or CYP4F11 or CYP4Z1 or CYP4F12 or CYP4X1 or CYP4F8 or CYP2B6 or CYP2F1 or CYP2A13 or CYP2A7 or CYP2A6 or CYP3A7-CYP3A51P

7. MAR00937, EC 1.14.14.1
   arachidonate + H+ + NADPH + O2 => 16(R)-HETE + H2O + NADP+  (cytosol)
   Genes: CYP3A43 or CYP2D6 or CYP3A5 or CYP2C18 or CYP2E1 or CYP2J2 or CYP19A1 or CYP1B1 or CYP2C9 or CYP2C8 or CYP1A1 or CYP1A2 or CYP4B1 or CYP2U1 or CYP3A4 or CYP3A7 or CYP2C19 or CYP2S1 or CYP4F11 or CYP4Z1 or CYP4F12 or CYP4X1 or CYP4F8 or CYP2B6 or CYP2F1 or CYP2A13 or CYP2A7 or CYP2A6

8. MAR00938, EC 1.14.14.1
   arachidonate + H+ + NADPH + O2 => 17-HETE + H2O + NADP+  (cytosol)
   Genes: CYP3A43 or CYP2D6 or CYP3A5 or CYP2C18 or CYP2E1 or CYP2J2 or CYP19A1 or CYP1B1 or CYP2C9 or CYP2C8 or CYP1A1 or CYP1A2 or CYP4B1 or CYP2U1 or CYP3A4 or CYP3A7 or CYP2C19 or CYP2S1 or CYP4F11 or CYP4Z1 or CYP4F12 or CYP4X1 or CYP4F8 or CYP2B6 or CYP2F1 or CYP2A13 or CYP2A7 or CYP2A6 or CYP3A7-CYP3A51P

9. MAR00939, EC 1.14.14.1
   arachidonate + H+ + NADPH + O2 => 18-HETE + H2O + NADP+  (cytosol)
   Genes: CYP3A43 or CYP2D6 or CYP3A5 or CYP2C18 or CYP2E1 or CYP2J2 or CYP19A1 or CYP1B1 or CYP2C9 or CYP2C8 or CYP1A1 or CYP1A2 or CYP4B1 or CYP2U1 or CYP3A4 or CYP3A7 or CYP2C19 or CYP2S1 or CYP4F11 or CYP4Z1 or CYP4F12 or CYP4X1 or CYP4F8 or CYP2B6 or CYP2F1 or CYP2A13 or CYP2A7 or CYP2A6 or CYP3A7-CYP3A51P

10. MAR00940, EC 1.14.14.1
   arachidonate + H+ + NADPH + O2 => 19(S)-HETE + H2O + NADP+  (cytosol)
   Genes: CYP3A43 or CYP2D6 or CYP3A5 or CYP2C18 or CYP2E1 or CYP2J2 or CYP19A1 or CYP1B1 or CYP2C9 or CYP2C8 or CYP1A1 or CYP1A2 or CYP4B1 or CYP2U1 or CYP3A4 or CYP3A7 or CYP2C19 or CYP2S1 or CYP4F11 or CYP4Z1 or CYP4F12 or CYP4X1 or CYP4F8 or CYP2B6 or CYP2F1 or CYP2A13 or CYP2A7 or CYP2A6

11. MAR00941, EC 1.14.15.3
   arachidonate + H+ + NADPH + O2 => 20-hydroxy-arachidonate + H2O + NADP+  (cytosol)
   Genes: CYP4A22 or CYP4A11 Closed in the default model.

12. MAR00942, EC 1.14.14.1
   arachidonate + H+ + NADPH + O2 => 5,6-EET + H2O + NADP+  (cytosol)
   Genes: CYP3A43 or CYP2D6 or CYP3A5 or CYP2C18 or CYP2E1 or CYP2J2 or CYP19A1 or CYP1B1 or CYP2C9 or CYP2C8 or CYP1A1 or CYP1A2 or CYP4B1 or CYP2U1 or CYP3A4 or CYP3A7 or CYP2C19 or CYP2S1 or CYP4F11 or CYP4Z1 or CYP4F12 or CYP4X1 or CYP4F8 or CYP2B6 or CYP2F1 or CYP2A13 or CYP2A7 or CYP2A6 Closed in the default model.

13. MAR00945, EC 3.3.2.9, 3.3.2.10
   5,6-EET + H2O => 5,6-DHET  (cytosol)
   Genes: EPHX2 or EPHX1

14. MAR00943, EC 1.14.14.1
   arachidonate + FADH2 + O2 => 5,6-EET + FAD + H2O  (cytosol)
   Genes: CYP3A43 or CYP2D6 or CYP3A5 or CYP2C18 or CYP2E1 or CYP2J2 or CYP19A1 or CYP1B1 or CYP2C9 or CYP2C8 or CYP1A1 or CYP1A2 or CYP4B1 or CYP2U1 or CYP3A4 or CYP3A7 or CYP2C19 or CYP2S1 or CYP4F11 or CYP4Z1 or CYP4F12 or CYP4X1 or CYP4F8 or CYP2B6 or CYP2F1 or CYP2A13 or CYP2A7 or CYP2A6 or CYP3A7-CYP3A51P
   Evidence: PMID 8651708 Closed in the default model.

15. MAR00944, EC 1.14.14.1
   arachidonate + FADH2 + O2 => 5,6-EET + FAD + H2O  (endoplasmic reticulum)
   Genes: CYP3A43 or CYP2D6 or CYP3A5 or CYP2C18 or CYP2E1 or CYP2J2 or CYP19A1 or CYP1B1 or CYP2C9 or CYP2C8 or CYP1A1 or CYP1A2 or CYP4B1 or CYP2U1 or CYP3A4 or CYP3A7 or CYP2C19 or CYP2S1 or CYP4F11 or CYP4Z1 or CYP4F12 or CYP4X1 or CYP4F8 or CYP2B6 or CYP2F1 or CYP2A13 or CYP2A7 or CYP2A6 or CYP3A7-CYP3A51P
   Evidence: PMID 8651708

16. MAR00946, EC 1.14.14.1
   arachidonate + H+ + NADPH + O2 => 8,9-EET + H2O + NADP+  (cytosol)
   Genes: CYP3A43 or CYP2D6 or CYP3A5 or CYP2C18 or CYP2E1 or CYP2J2 or CYP19A1 or CYP1B1 or CYP2C9 or CYP2C8 or CYP1A1 or CYP1A2 or CYP4B1 or CYP2U1 or CYP3A4 or CYP3A7 or CYP2C19 or CYP2S1 or CYP4F11 or CYP4Z1 or CYP4F12 or CYP4X1 or CYP4F8 or CYP2B6 or CYP2F1 or CYP2A13 or CYP2A7 or CYP2A6 Closed in the default model.

17. MAR00949, EC 3.3.2.9, 3.3.2.10
   8,9-EET + H2O => 8,9-DHET  (cytosol)
   Genes: EPHX2 or EPHX1

18. MAR00947, EC 1.14.14.1
   arachidonate + FADH2 + O2 => 8,9-EET + FAD + H2O  (cytosol)
   Genes: CYP3A43 or CYP2D6 or CYP3A5 or CYP2C18 or CYP2E1 or CYP2J2 or CYP19A1 or CYP1B1 or CYP2C9 or CYP2C8 or CYP1A1 or CYP1A2 or CYP4B1 or CYP2U1 or CYP3A4 or CYP3A7 or CYP2C19 or CYP2S1 or CYP4F11 or CYP4Z1 or CYP4F12 or CYP4X1 or CYP4F8 or CYP2B6 or CYP2F1 or CYP2A13 or CYP2A7 or CYP2A6 or CYP3A7-CYP3A51P
   Evidence: PMID 8651708 Closed in the default model.

19. MAR00948, EC 1.14.14.1
   arachidonate + FADH2 + O2 => 8,9-EET + FAD + H2O  (endoplasmic reticulum)
   Genes: CYP3A43 or CYP2D6 or CYP3A5 or CYP2C18 or CYP2E1 or CYP2J2 or CYP19A1 or CYP1B1 or CYP2C9 or CYP2C8 or CYP1A1 or CYP1A2 or CYP4B1 or CYP2U1 or CYP3A4 or CYP3A7 or CYP2C19 or CYP2S1 or CYP4F11 or CYP4Z1 or CYP4F12 or CYP4X1 or CYP4F8 or CYP2B6 or CYP2F1 or CYP2A13 or CYP2A7 or CYP2A6 or CYP3A7-CYP3A51P
   Evidence: PMID 8651708

20. MAR00950, EC 1.14.14.1
   arachidonate + H+ + NADPH + O2 => 11,12-EET + H2O + NADP+  (cytosol)
   Genes: CYP3A43 or CYP2D6 or CYP3A5 or CYP2C18 or CYP2E1 or CYP2J2 or CYP19A1 or CYP1B1 or CYP2C9 or CYP2C8 or CYP1A1 or CYP1A2 or CYP4B1 or CYP2U1 or CYP3A4 or CYP3A7 or CYP2C19 or CYP2S1 or CYP4F11 or CYP4Z1 or CYP4F12 or CYP4X1 or CYP4F8 or CYP2B6 or CYP2F1 or CYP2A13 or CYP2A7 or CYP2A6 Closed in the default model.

21. MAR00953, EC 3.3.2.9, 3.3.2.10
   11,12-EET + H2O => 11,12-DHET  (cytosol)
   Genes: EPHX2 or EPHX1

22. MAR01065, EC 1.1.1.35, 1.3.3.6, 2.3.1.154, 2.3.1.16, 3.1.2.2, 4.2.1.17, 5.1.99.4, 6.2.1.-
   11,12-EET + ATP + CoA + 2 H2O + NAD+ + O2 => 9,10-epoxy-(6Z,12Z)-octadecadienoic acid + acetyl-CoA + AMP + H2O2 + NADH + PPi  (cytosol)
   Genes: ACAA1 or HSD17B10 or HADHA or ACOX3 or ACOT7 or ACOT8 or ACOT2 or ECHS1 or SLC27A1 or HSD17B4 or BAAT or HADHB or HADH or SLC27A2 or SLC27A3 or AASDH or ACOX1 or ACSF2 or SLC27A4 or ACAA2 or ACSF3 or ACOT4 or ACOT1 or AMACR

23. MAR01066, EC 1.1.1.35, 1.3.3.6, 2.3.1.154, 2.3.1.16, 3.1.2.2, 4.2.1.17, 5.1.99.4, 6.2.1.-
   9,10-epoxy-(6Z,12Z)-octadecadienoic acid + ATP + CoA + 2 H2O + NAD+ + O2 => 7,8-epoxy-(4Z,10Z)-hexadecadienoic acid + acetyl-CoA + AMP + 2 H+ + H2O2 + NADH + PPi  (cytosol)
   Genes: ACAA1 or HSD17B10 or HADHA or ACOX3 or ACOT7 or ACOT8 or ACOT2 or ECHS1 or SLC27A1 or HSD17B4 or BAAT or HADHB or HADH or SLC27A2 or SLC27A3 or AASDH or ACOX1 or ACSF2 or SLC27A4 or ACAA2 or ACSF3 or ACOT4 or ACOT1 or AMACR

24. MAR01067, EC 1.1.1.35, 1.3.3.6, 2.3.1.154, 2.3.1.16, 3.1.2.2, 4.2.1.17, 5.1.99.4, 6.2.1.-
   7,8-epoxy-(4Z,10Z)-hexadecadienoic acid + ATP + CoA + 2 H2O + NAD+ + O2 => 5,6-epoxy-(8Z)-tetradecenoic acid + acetyl-CoA + AMP + H2O2 + NADH + PPi  (cytosol)
   Genes: ACAA1 or HSD17B10 or HADHA or ACOX3 or ACOT7 or ACOT8 or ACOT2 or ECHS1 or SLC27A1 or HSD17B4 or BAAT or HADHB or HADH or SLC27A2 or SLC27A3 or AASDH or ACOX1 or ACSF2 or SLC27A4 or ACAA2 or ACSF3 or ACOT4 or ACOT1 or AMACR

25. MAR00951, EC 1.14.14.1
   arachidonate + FADH2 + O2 => 11,12-EET + FAD + H2O  (cytosol)
   Genes: CYP3A43 or CYP2D6 or CYP3A5 or CYP2C18 or CYP2E1 or CYP2J2 or CYP19A1 or CYP1B1 or CYP2C9 or CYP2C8 or CYP1A1 or CYP1A2 or CYP4B1 or CYP2U1 or CYP3A4 or CYP3A7 or CYP2C19 or CYP2S1 or CYP4F11 or CYP4Z1 or CYP4F12 or CYP4X1 or CYP4F8 or CYP2B6 or CYP2F1 or CYP2A13 or CYP2A7 or CYP2A6 or CYP3A7-CYP3A51P
   Evidence: PMID 8651708 Closed in the default model.

26. MAR00954, EC 1.14.14.1
   arachidonate + H+ + NADPH + O2 => 14,15-EET + H2O + NADP+  (cytosol)
   Genes: CYP3A43 or CYP2D6 or CYP3A5 or CYP2C18 or CYP2E1 or CYP2J2 or CYP19A1 or CYP1B1 or CYP2C9 or CYP2C8 or CYP1A1 or CYP1A2 or CYP4B1 or CYP2U1 or CYP3A4 or CYP3A7 or CYP2C19 or CYP2S1 or CYP4F11 or CYP4Z1 or CYP4F12 or CYP4X1 or CYP4F8 or CYP2B6 or CYP2F1 or CYP2A13 or CYP2A7 or CYP2A6 Closed in the default model.

27. MAR00957, EC 3.3.2.9, 3.3.2.10
   14,15-EET + H2O => 14,15-DHET  (cytosol)
   Genes: EPHX2 or EPHX1

28. MAR01068, EC 1.1.1.35, 1.3.3.6, 2.3.1.154, 2.3.1.16, 3.1.2.2, 4.2.1.17, 5.1.99.4, 6.2.1.-
   14,15-EET + ATP + CoA + 2 H2O + NAD+ + O2 => 12,13-epoxy-(6Z,9Z)-octadecadienoic acid + acetyl-CoA + AMP + H2O2 + NADH + PPi  (cytosol)
   Genes: ACAA1 or HSD17B10 or HADHA or ACOX3 or ACOT7 or ACOT8 or ACOT2 or ECHS1 or SLC27A1 or HSD17B4 or BAAT or HADHB or HADH or SLC27A2 or SLC27A3 or AASDH or ACOX1 or ACSF2 or SLC27A4 or ACAA2 or ACSF3 or ACOT4 or ACOT1 or AMACR

29. MAR01069, EC 1.1.1.35, 1.3.3.6, 2.3.1.154, 2.3.1.16, 3.1.2.2, 4.2.1.17, 5.1.99.4, 6.2.1.-
   12,13-epoxy-(6Z,9Z)-octadecadienoic acid + ATP + CoA + 2 H2O + NAD+ + O2 => 10,11-epoxy-(4Z,7Z)-hexadecadienoic acid + acetyl-CoA + AMP + 2 H+ + H2O2 + NADH + PPi  (cytosol)
   Genes: ACAA1 or HSD17B10 or HADHA or ACOX3 or ACOT7 or ACOT8 or ACOT2 or ECHS1 or SLC27A1 or HSD17B4 or BAAT or HADHB or HADH or SLC27A2 or SLC27A3 or AASDH or ACOX1 or ACSF2 or SLC27A4 or ACAA2 or ACSF3 or ACOT4 or ACOT1 or AMACR

30. MAR01070, EC 1.1.1.35, 1.3.3.6, 2.3.1.154, 2.3.1.16, 3.1.2.2, 4.2.1.17, 5.1.99.4, 6.2.1.-
   10,11-epoxy-(4Z,7Z)-hexadecadienoic acid + ATP + CoA + H+ + 2 H2O + NAD+ + O2 => 8,9-epoxy-(5Z)-tetradecenoic acid + acetyl-CoA + AMP + H2O2 + NADH + PPi  (cytosol)
   Genes: ACAA1 or HSD17B10 or HADHA or ACOX3 or ACOT7 or ACOT8 or ACOT2 or ECHS1 or SLC27A1 or HSD17B4 or BAAT or HADHB or HADH or SLC27A2 or SLC27A3 or AASDH or ACOX1 or ACSF2 or SLC27A4 or ACAA2 or ACSF3 or ACOT4 or ACOT1 or AMACR

31. MAR00955, EC 1.14.14.1
   arachidonate + FADH2 + O2 => 14,15-EET + FAD + H2O  (cytosol)
   Genes: CYP3A43 or CYP2D6 or CYP3A5 or CYP2C18 or CYP2E1 or CYP2J2 or CYP19A1 or CYP1B1 or CYP2C9 or CYP2C8 or CYP1A1 or CYP1A2 or CYP4B1 or CYP2U1 or CYP3A4 or CYP3A7 or CYP2C19 or CYP2S1 or CYP4F11 or CYP4Z1 or CYP4F12 or CYP4X1 or CYP4F8 or CYP2B6 or CYP2F1 or CYP2A13 or CYP2A7 or CYP2A6 or CYP3A7-CYP3A51P
   Evidence: PMID 8651708 Closed in the default model.

32. MAR00956, EC 1.14.14.1
   arachidonate + FADH2 + O2 => 14,15-EET + FAD + H2O  (endoplasmic reticulum)
   Genes: CYP3A43 or CYP2D6 or CYP3A5 or CYP2C18 or CYP2E1 or CYP2J2 or CYP19A1 or CYP1B1 or CYP2C9 or CYP2C8 or CYP1A1 or CYP1A2 or CYP4B1 or CYP2U1 or CYP3A4 or CYP3A7 or CYP2C19 or CYP2S1 or CYP4F11 or CYP4Z1 or CYP4F12 or CYP4X1 or CYP4F8 or CYP2B6 or CYP2F1 or CYP2A13 or CYP2A7 or CYP2A6 or CYP3A7-CYP3A51P
   Evidence: PMID 8651708

33. MAR00958, EC 1.13.11.34
   arachidonate + O2 => 5(S)-HPETE  (cytosol)
   Genes: ALOX5
   Evidence: PMID 3118366, 3164719, 3006030 Closed in the default model.

34. MAR00959, EC 1.13.11.34
   5(S)-HPETE => H2O + leukotriene A4  (cytosol)
   Genes: ALOX5
   Evidence: PMID 3164719, 3118366, 3006030 Closed in the default model.

35. MAR00960, EC 1.11.1.9
   5(S)-HPETE + 2 GSH => 5(S)-HETE + GSSG + H2O  (cytosol)
   Genes: GPX7 or PRDX6 or GPX8 or GPX4 or GPX2 or GPX6 or GPX3 or GPX5 or GPX1 Closed in the default model.

36. MAR00961, EC 1.13.11.31
   5(S)-HETE + 2 H+ + O2 => H2O + leukotriene B4  (cytosol)
   Genes: ALOX12
   Evidence: PMID 1326548, 7929234 Closed in the default model.

37. Carbonyl Reductase (NADPH), EC 1.1.1.184
   leukotriene B4 + NADP+ <=> 5-oxo-12-HETE + H+ + NADPH  (cytosol)
   Genes: CBR1 or CBR3
   Evidence: PMID 1326548, 7929234

38. MAR00979
   5-oxo-12-HETE <=> 5-oxo-6-trans-LTB4  (cytosol)
   Evidence: PMID 1326548, 7929234

39. Leukotriene-B4 20-Monooxygenase, EC 1.14.13.30
   H+ + leukotriene B4 + NADPH + O2 => 5,12,20-TriHETE + H2O + NADP+  (cytosol)
   Evidence: PMID 10224163, 2377602, 9837935

40. MAR00969, EC 1.14.13.30
   5(S)-HETE + H+ + NADPH + O2 => 20-hydroxy-5S-HETE + H2O + NADP+  (cytosol)
   Genes: CYP4F11 or CYP4F22 or CYP4F2 or CYP4F8 or CYP4F3
   Evidence: PMID 7929234, 1326548

41. MAR00971, EC 1.13.11.34
   5(S)-HETE + 2 H+ + O2 => 5,15-DiHETE + H2O  (cytosol)
   Genes: ALOX5
   Evidence: PMID 1326548, 7929234

42. MAR00973, EC 1.1.1.184
   5(S)-HETE + NADP+ => 5-oxo-ETE + H+ + NADPH  (cytosol)
   Genes: DHRS4 or CBR1 or CBR3
   Evidence: PMID 1326548, 7929234 Closed in the default model.

43. MAR00976, EC 1.13.11.31
   5-oxo-ETE + 2 H+ + O2 => 5-oxo-12-HETE + H2O  (cytosol)
   Genes: ALOX12
   Evidence: PMID 7929234, 1326548 Closed in the default model.

44. Arachidonate 12-Lipoxygenase, EC 1.13.11.31
   2 5-oxo-ETE + O2 => 2 5-oxo-12-HETE  (cytosol)
   Genes: ALOX12
   Evidence: PMID 1326548, 7929234 Closed in the default model.

45. MAR00963, EC 1.11.1.9
   5(S)-HPETE + 2 GSH => 5(S)-HETE + GSSG + H2O  (mitochondria)
   Genes: GPX7 or PRDX6 or GPX8 or GPX4 or GPX2 or GPX6 or GPX3 or GPX5 or GPX1

46. MAR00964, EC 1.13.11.31
   5(S)-HETE + 2 H+ + O2 => H2O + leukotriene B4  (mitochondria)
   Genes: ALOX12
   Evidence: PMID 1326548, 7929234 Closed in the default model.

47. Carbonyl Reductase (NADPH), EC 1.1.1.184
   leukotriene B4 + NADP+ <=> H+ + NADPH + 5-oxo-12-HETE  (mitochondria)
   Genes: DHRS4
   Evidence: PMID 1326548, 7929234

48. Carbonyl Reductase (NADPH), EC 1.1.1.184
   5(S)-HETE + NADP+ <=> H+ + NADPH + 5-oxo-ETE  (mitochondria)
   Genes: DHRS4
   Evidence: PMID 1326548, 7929234

49. Arachidonate 12-Lipoxygenase, EC 1.13.11.31
   O2 + 2 5-oxo-ETE => 2 5-oxo-12-HETE  (mitochondria)
   Evidence: PMID 1326548, 7929234

50. MAR00967, EC 1.13.11.31
   5(S)-HETE + 2 H+ + O2 => H2O + leukotriene B4  (endoplasmic reticulum)
   Genes: ALOX12
   Evidence: PMID 1326548, 7929234 Closed in the default model.

51. MAR00980, EC 1.1.1.184
   5,12-DiHETE + NADP+ => 5-oxo-12-HETE + H+ + NADPH  (cytosol)
   Genes: DHRS4 or CBR1 or CBR3
   Evidence: PMID 7929234, 1326548 Closed in the default model.

52. MAR00981, EC 1.14.13.30
   5,12-DiHETE + H+ + NADPH + O2 => 5,12,20-TriHETE + H2O + NADP+  (cytosol)
   Genes: CYP4F11 or CYP4F22 or CYP4F2 or CYP4F8 or CYP4F3
   Evidence: PMID 9837935, 2377602, 10224163 Closed in the default model.

53. MAR00983, EC 1.13.11.33
   arachidonate + O2 => 15(S)-HPETE  (cytosol)
   Genes: ALOX15 or ALOX15B Closed in the default model.

54. MAR00991, EC 1.14.14.1
   15(S)-HPETE <=> 15H-11,12-EETA  (cytosol)
   Genes: CYP3A43 or CYP2D6 or CYP3A5 or CYP2C18 or CYP2E1 or CYP2J2 or CYP19A1 or CYP1B1 or CYP2C9 or CYP2C8 or CYP1A1 or CYP1A2 or CYP4B1 or CYP2U1 or CYP3A4 or CYP3A7 or CYP2C19 or CYP2S1 or CYP4F11 or CYP4Z1 or CYP4F12 or CYP4X1 or CYP4F8 or CYP2B6 or CYP2F1 or CYP2A13 or CYP2A7 or CYP2A6

55. MAR00992, EC 1.14.14.1
   11,12,15-THETA <=> 15H-11,12-EETA + H2O  (cytosol)
   Genes: CYP3A43 or CYP2D6 or CYP3A5 or CYP2C18 or CYP2E1 or CYP2J2 or CYP19A1 or CYP1B1 or CYP2C9 or CYP2C8 or CYP1A1 or CYP1A2 or CYP4B1 or CYP2U1 or CYP3A4 or CYP3A7 or CYP2C19 or CYP2S1 or CYP4F11 or CYP4Z1 or CYP4F12 or CYP4X1 or CYP4F8 or CYP2B6 or CYP2F1 or CYP2A13 or CYP2A7 or CYP2A6

56. MAR00993, EC 1.14.14.1
   11h-14,15-EETA <=> 15(S)-HPETE  (cytosol)
   Genes: CYP3A43 or CYP2D6 or CYP3A5 or CYP2C18 or CYP2E1 or CYP2J2 or CYP19A1 or CYP1B1 or CYP2C9 or CYP2C8 or CYP1A1 or CYP1A2 or CYP4B1 or CYP2U1 or CYP3A4 or CYP3A7 or CYP2C19 or CYP2S1 or CYP4F11 or CYP4Z1 or CYP4F12 or CYP4X1 or CYP4F8 or CYP2B6 or CYP2F1 or CYP2A13 or CYP2A7 or CYP2A6

57. MAR01010, EC 1.13.11.31
   14,15-DiHETE <=> 15(S)-HPETE  (cytosol)
   Genes: ALOX12
   Evidence: PMID 10224163

58. MAR01015, EC 1.13.11.34
   15(S)-HPETE + O2 => 5,6-epoxytetraene + H2O2  (cytosol)
   Genes: ALOX5
   Evidence: PMID 9870464, 11323741 Closed in the default model.

59. MAR01020, EC 3.3.2.9, 3.3.2.10
   5,6-epoxytetraene + H2O => lipoxin B4  (cytosol)
   Genes: EPHX2 or EPHX1
   Evidence: PMID 11323741, 9870464 Closed in the default model.

60. MAR01025, EC 3.3.2.9, 3.3.2.10
   5,6-epoxytetraene + H2O <=> lipoxin A4  (cytosol)
   Genes: EPHX2 or EPHX1
   Evidence: PMID 9870464, 11323741

61. MAR00985, EC 1.13.11.33
   arachidonate + O2 => 15(S)-HPETE  (nucleus)
   Genes: ALOX15 or ALOX15B Closed in the default model.

62. MAR01016, EC 1.13.11.34
   15(S)-HPETE + O2 => 5,6-epoxytetraene + H2O2  (nucleus)
   Genes: ALOX5
   Evidence: PMID 9870464, 11323741 Closed in the default model.

63. MAR01021, EC 3.3.2.9, 3.3.2.10
   5,6-epoxytetraene + H2O => lipoxin B4  (nucleus)
   Genes: EPHX2 or EPHX1
   Evidence: PMID 11323741, 9870464 Closed in the default model.

64. MAR01026, EC 3.3.2.9, 3.3.2.10
   5,6-epoxytetraene + H2O <=> lipoxin A4  (nucleus)
   Genes: EPHX2 or EPHX1
   Evidence: PMID 9870464, 11323741

65. MAR00986, EC 1.13.11.33
   arachidonate + O2 => 15(S)-HPETE  (endoplasmic reticulum)
   Genes: ALOX15 or ALOX15B

66. MAR01017, EC 1.13.11.34
   15(S)-HPETE + O2 => 5,6-epoxytetraene + H2O2  (endoplasmic reticulum)
   Genes: ALOX5
   Evidence: PMID 9870464, 11323741

67. MAR01022, EC 3.3.2.9, 3.3.2.10
   5,6-epoxytetraene + H2O <=> lipoxin B4  (endoplasmic reticulum)
   Genes: EPHX2 or EPHX1
   Evidence: PMID 11323741, 9870464

68. MAR01027, EC 3.3.2.9, 3.3.2.10
   5,6-epoxytetraene + H2O <=> lipoxin A4  (endoplasmic reticulum)
   Genes: EPHX2 or EPHX1
   Evidence: PMID 9870464, 11323741

69. MAR00994, EC 1.14.14.1
   11,14,15-THETA <=> 11h-14,15-EETA + H2O  (cytosol)
   Genes: CYP3A43 or CYP2D6 or CYP3A5 or CYP2C18 or CYP2E1 or CYP2J2 or CYP19A1 or CYP1B1 or CYP2C9 or CYP2C8 or CYP1A1 or CYP1A2 or CYP4B1 or CYP2U1 or CYP3A4 or CYP3A7 or CYP2C19 or CYP2S1 or CYP4F11 or CYP4Z1 or CYP4F12 or CYP4X1 or CYP4F8 or CYP2B6 or CYP2F1 or CYP2A13 or CYP2A7 or CYP2A6

70. MAR00995, EC 1.14.99.1
   arachidonate + H+ + NADPH + O2 => 15(R)-HETE + H2O + NADP+  (cytosol)
   Genes: PTGS2 or PTGS1

71. MAR00998, EC 1.13.11.34
   15(R)-HETE + O2 => (5S,6S)-epoxy-(15R)-hydroxy-ETE + H2O  (cytosol)
   Genes: ALOX5
   Evidence: PMID 11323741, 11323741, 9870464

72. MAR01002, EC 3.3.2.9, 3.3.2.10
   (5S,6S)-epoxy-(15R)-hydroxy-ETE + H2O <=> 15-epi-lipoxin A4  (cytosol)
   Genes: EPHX2 or EPHX1
   Evidence: PMID 11323741, 9870464, 11323741

73. MAR01006, EC 3.3.2.9, 3.3.2.10
   (5S,6S)-epoxy-(15R)-hydroxy-ETE + H2O <=> 15-epi-lipoxin B4  (cytosol)
   Genes: EPHX2 or EPHX1
   Evidence: PMID 11323741, 11323741, 9870464

74. MAR00997, EC 1.14.99.1
   arachidonate + H+ + NADPH + O2 => 15(R)-HETE + H2O + NADP+  (endoplasmic reticulum)
   Genes: PTGS2 or PTGS1

75. MAR01000, EC 1.13.11.34
   15(R)-HETE + O2 => (5S,6S)-epoxy-(15R)-hydroxy-ETE + H2O  (endoplasmic reticulum)
   Genes: ALOX5
   Evidence: PMID 11323741, 11323741, 9870464

76. MAR01004, EC 3.3.2.9, 3.3.2.10
   (5S,6S)-epoxy-(15R)-hydroxy-ETE + H2O <=> 15-epi-lipoxin A4  (endoplasmic reticulum)
   Genes: EPHX2 or EPHX1
   Evidence: PMID 11323741, 9870464, 11323741

77. MAR01008, EC 3.3.2.9, 3.3.2.10
   (5S,6S)-epoxy-(15R)-hydroxy-ETE + H2O <=> 15-epi-lipoxin B4  (endoplasmic reticulum)
   Genes: EPHX2 or EPHX1
   Evidence: PMID 11323741, 11323741, 9870464

78. MAR01011, EC 1.13.11.31
   14,15-DiHETE => 15(S)-HPETE  (nucleus)
   Genes: ALOX12
   Evidence: PMID 10224163 Closed in the default model.

79. MAR01013, EC 1.13.11.34
   14,15-DiHETE + 2 H+ + O2 => H2O + lipoxin B4  (cytosol)
   Genes: ALOX5
   Evidence: PMID 9870464, 11323741 Closed in the default model.

80. MAR01014, EC 1.13.11.34
   14,15-DiHETE + 2 H+ + O2 => H2O + lipoxin B4  (nucleus)
   Genes: ALOX5
   Evidence: PMID 9870464, 11323741 Closed in the default model.

81. MAR01029, EC 1.13.11.31
   arachidonate + O2 => 12(S)-HPETE  (cytosol)
   Genes: ALOX12 Closed in the default model.

82. MAR01037, EC 1.13.11.31
   12(S)-HPETE + 2 GSH => 12(S)-HETE + GSSG + H2O  (cytosol)
   Genes: ALOX12

83. MAR01040
   12(S)-HETE + NADP+ => 12-oxoETE + H+ + NADPH  (cytosol)

84. MAR01071, EC 1.14.13.30
   12(S)-HETE + H+ + NADPH + O2 => 12,20-diHETE + H2O + NADP+  (cytosol)
   Genes: CYP4F11 or CYP4F22 or CYP4F2 or CYP4F8 or CYP4F3
   Evidence: PMID 3040745

85. MAR01073, EC 1.13.11.31
   12(S)-HETE + 2 H+ + O2 => 11,12-dihydroxy-(5E,7E,9E,14Z)-eicosatetraenoate + H2O  (cytosol)
   Genes: ALOX12

86. MAR01074, EC 1.3.1.-
   12(S)-HETE + H+ + NADH <=> 12-hetre + NAD+  (cytosol)
   Genes: PTGR1 or HSD17B12 or TECRL

87. MAR01075, EC 1.13.11.34
   12(S)-HETE + 2 H+ + O2 => H2O + leukotriene B4  (cytosol)
   Genes: ALOX5
   Evidence: PMID 9837935, 2377602, 10224163 Closed in the default model.

88. MAR01041, EC 5.4.4.-
   12(S)-HPETE <=> hepoxilin B3  (cytosol)

89. MAR01042
   H2O + hepoxilin B3 <=> trioxilin B3  (cytosol)

90. MAR01043, EC 1.11.1.9
   12(S)-HPETE <=> hepoxilin A3  (cytosol)
   Genes: GPX7 or PRDX6 or GPX8 or GPX4 or GPX2 or GPX6 or GPX3 or GPX5 or GPX1
   Evidence: PMID 9837935, 3942774, 2377602, 10224163

91. MAR01050, EC 2.5.1.18
   GSH + hepoxilin A3 <=> hepoxilin A3-c  (cytosol)
   Genes: MGST1 or GSTO2 or GSTP1 or MGST2 or GSTT2 or GSTZ1 or GSTT2B or GSTM1 or GSTM5 or GSTM3 or MGST3 or PTGES or GSTO1 or HPGDS or GSTM4 or GSTA4 or GSTA3 or GSTA5 or GSTK1 or GSTM2 or GSTA1 or GSTA2
   Evidence: PMID 9755286

92. MAR01055, EC 3.3.2.9, 3.3.2.10
   H2O + hepoxilin A3 <=> trioxilin A3  (cytosol)
   Genes: EPHX2 or EPHX1
   Evidence: PMID 3942774

93. MAR01059, EC 1.14.13.30
   H+ + hepoxilin A3 + NADPH + O2 => 20-OH-hepoxilin A3 + H2O + NADP+  (cytosol)
   Genes: CYP4F11 or CYP4F22 or CYP4F2 or CYP4F8 or CYP4F3
   Evidence: PMID 9837935, 2377602, 10224163

94. MAR01030, EC 1.13.11.31
   arachidonate + O2 => 12(S)-HPETE  (extracellular)
   Genes: ALOX12 Closed in the default model.

95. MAR01045, EC 1.11.1.9
   12(S)-HPETE <=> hepoxilin A3  (extracellular)
   Genes: GPX7 or PRDX6 or GPX8 or GPX4 or GPX2 or GPX6 or GPX3 or GPX5 or GPX1
   Evidence: PMID 9837935, 3942774, 2377602, 10224163

96. MAR01033, EC 1.13.11.31
   arachidonate + O2 => 12(S)-HPETE  (endoplasmic reticulum)
   Genes: ALOX12

97. MAR01039, EC 1.13.11.31
   12(S)-HPETE + 2 GSH => 12(S)-HETE + GSSG + H2O  (endoplasmic reticulum)
   Genes: ALOX12

98. MAR01072, EC 1.14.13.30
   12(S)-HETE + H+ + NADPH + O2 => 12,20-diHETE + H2O + NADP+  (endoplasmic reticulum)
   Genes: CYP4F11 or CYP4F22 or CYP4F2 or CYP4F8 or CYP4F3
   Evidence: PMID 3040745

99. MAR01077, EC 1.13.11.34
   12(S)-HETE + 2 H+ + O2 => H2O + leukotriene B4  (endoplasmic reticulum)
   Genes: ALOX5
   Evidence: PMID 9837935, 2377602, 10224163 Closed in the default model.

100. MAR01049, EC 1.11.1.9
   12(S)-HPETE <=> hepoxilin A3  (endoplasmic reticulum)
   Genes: GPX7 or PRDX6 or GPX8 or GPX4 or GPX2 or GPX6 or GPX3 or GPX5 or GPX1
   Evidence: PMID 9837935, 3942774, 2377602, 10224163

101. MAR01057, EC 3.3.2.9, 3.3.2.10
   H2O + hepoxilin A3 <=> trioxilin A3  (endoplasmic reticulum)
   Genes: EPHX2 or EPHX1
   Evidence: PMID 3942774

102. MAR01061, EC 1.14.13.30
   H+ + hepoxilin A3 + NADPH + O2 => 20-OH-hepoxilin A3 + H2O + NADP+  (endoplasmic reticulum)
   Genes: CYP4F11 or CYP4F22 or CYP4F2 or CYP4F8 or CYP4F3
   Evidence: PMID 9837935, 2377602, 10224163

103. MAR01062, EC 1.13.11.31
   arachidonate + O2 => 8(S)-HPETE  (cytosol)
   Genes: ALOX12

104. MAR01063, EC 1.13.11.31
   8(S)-HPETE + 2 GSH => 8(S)-HETE + GSSG + H2O  (cytosol)
   Genes: ALOX12

105. MAR01064, EC 1.13.11.31
   arachidonate + O2 => (11R)-HPETE  (cytosol)
   Genes: ALOX12

106. MAR03015, EC 3.1.2.2, 3.1.2.22
   arachidonyl-CoA + H2O => arachidonate + CoA + H+  (peroxisome)
   Genes: ACOT7 or ACOT2 or PPT1 or BAAT or ACOT4 or ACOT1 or ACOT6 or PPT2 or EGFL8
   Evidence: PMID 10092594, 6151837 Closed in the default model.

107. MAR00987, EC 1.13.11.33
   arachidonate + O2 => 15(S)-HPETE  (peroxisome)
   Genes: ALOX15 or ALOX15B

108. MAR01018, EC 1.13.11.34
   15(S)-HPETE + O2 => 5,6-epoxytetraene + H2O2  (peroxisome)
   Genes: ALOX5
   Evidence: PMID 9870464, 11323741

109. MAR01023, EC 3.3.2.9, 3.3.2.10
   5,6-epoxytetraene + H2O <=> lipoxin B4  (peroxisome)
   Genes: EPHX2 or EPHX1
   Evidence: PMID 11323741, 9870464

110. MAR01028, EC 3.3.2.9, 3.3.2.10
   5,6-epoxytetraene + H2O <=> lipoxin A4  (peroxisome)
   Genes: EPHX2 or EPHX1
   Evidence: PMID 9870464, 11323741

111. MAR00996, EC 1.14.99.1
   arachidonate + H+ + NADPH + O2 => 15(R)-HETE + H2O + NADP+  (peroxisome)
   Genes: PTGS2 or PTGS1

112. MAR00999, EC 1.13.11.34
   15(R)-HETE + O2 => (5S,6S)-epoxy-(15R)-hydroxy-ETE + H2O  (peroxisome)
   Genes: ALOX5
   Evidence: PMID 11323741, 11323741, 9870464

113. MAR01003, EC 3.3.2.9, 3.3.2.10
   (5S,6S)-epoxy-(15R)-hydroxy-ETE + H2O <=> 15-epi-lipoxin A4  (peroxisome)
   Genes: EPHX2 or EPHX1
   Evidence: PMID 11323741, 9870464, 11323741

114. MAR01007, EC 3.3.2.9, 3.3.2.10
   (5S,6S)-epoxy-(15R)-hydroxy-ETE + H2O <=> 15-epi-lipoxin B4  (peroxisome)
   Genes: EPHX2 or EPHX1
   Evidence: PMID 11323741, 11323741, 9870464

115. MAR01034, EC 1.13.11.31
   arachidonate + O2 => 12(S)-HPETE  (peroxisome)
   Genes: ALOX12

116. MAR01048, EC 1.11.1.9
   12(S)-HPETE <=> hepoxilin A3  (peroxisome)
   Genes: GPX7 or PRDX6 or GPX8 or GPX4 or GPX2 or GPX6 or GPX3 or GPX5 or GPX1
   Evidence: PMID 9837935, 3942774, 2377602, 10224163

117. MAR01054, EC 2.5.1.18
   GSH + hepoxilin A3 <=> hepoxilin A3-c  (peroxisome)
   Genes: MGST1 or GSTO2 or GSTP1 or MGST2 or GSTT2 or GSTZ1 or GSTT2B or GSTM1 or GSTM5 or GSTM3 or MGST3 or PTGES or GSTO1 or HPGDS or GSTM4 or GSTA4 or GSTA3 or GSTA5 or GSTK1 or GSTM2 or GSTA1 or GSTA2
   Evidence: PMID 9755286

118. MAR01058, EC 3.3.2.9, 3.3.2.10
   H2O + hepoxilin A3 <=> trioxilin A3  (peroxisome)
   Genes: EPHX2 or EPHX1
   Evidence: PMID 3942774

Subsystem: Arachidonic acid metabolism